One subsystem of 909952.3 (emmamglass/PATHGENN), a genome-scale metabolic model of Cutibacterium acnes 266: 11 reactions and 13 genes.
The model file names no subsystems; reactions are grouped by the subsystem or pathway that their identifiers have in BiGG, VMH, KEGG or MetaCyc, so a group may be only a fragment of its pathway.
Gene identifiers with a prefix, such as pak:HMPREF0675_4783, appear to be sequence matches in KEGG and can belong to other species.

reaction | equation | compartment | EC | gene rule | PMID
5'-deoxy-5-fluorocytidine aminohydrolase | 5'-Deoxy-5-fluorocytidine + H2O + H+ ⇌ Doxifluridine + NH3 | cytosol | 3.5.4.5 | pak:HMPREF0675_4783 or dau:Daud_2046 | -
ATP:5-fluorouridine 5'-phosphotransferase | 5-Fluorouridine + ATP ⇌ 5-Fluorouridine monophosphate + ADP + H+ | cytosol | 2.7.1.48 | pak:HMPREF0675_4778 or brx:BH708_06830 | -
5'-deoxy-5-fluorouridine:phosphate deoxy-alpha-D-ribosyltransferase | 5-FU + 5-Deoxyribose-1-phosphate → Phosphate + Doxifluridine | cytosol | 2.4.2.4 | pac:PPA1367 | -
5-fluorodeoxyuridine:phosphate deoxy-alpha-D-ribosyltransferase | deoxyribose-1-phosphate + 5-FU → Floxuridine + Phosphate | cytosol | 2.4.2.4 | pac:PPA1367 | -
ATP:5-fluorodeoxyuridine 5'-phosphotransferase | Floxuridine + ATP ⇌ 5-Fluorodeoxyuridine monophosphate + ADP + H+ | cytosol | 2.7.1.21 | pac:PPA1049 | -
6-Methylthiopurine 5'-Monophosphate Ribonucleotide:Diphosphate Phospho-D-Ribosyltransferase | 6-Methylmercaptopurine + PRPP ⇌ 6-Methylthioinosine-5'-monophosphate + PPi + H+ | cytosol | 2.4.2.8 | pac:PPA0259 | -
6-Thioinosine 5'-Monophosphate:Diphosphate Phospho-D-Ribosyltransferase | Mercaptopurine + PRPP ⇌ 6-Thioinosine 5'-monophosphate + PPi + H+ | cytosol | 2.4.2.8 | pac:PPA0259 | -
6-thioinosine 5'-monophosphate:NAD+ oxidoreductase | 6-Thioinosine 5'-monophosphate + H2O + NAD ⇌ 6-Thioxanthine 5'-monophosphate + NADH + H+ | cytosol | 1.1.1.205 | paw:PAZ_c07570 or pac:PPA1767 or pav:TIA2EST22_08680 | -
6-Thioxanthine 5'-Monophosphate:L-Glutamine Amido-Ligase (Amp-Forming) | H2O + ATP + L-Glutamine + 6-Thioxanthine 5'-monophosphate ⇌ 6-Thioguanosine monophosphate + PPi + AMP + L-Glutamate + 3 H+ | cytosol | 6.3.5.2 | kse:Ksed_19600 or pak:HMPREF0675_4821 | -
6-Thioguanosine Monophosphate:Diphosphate Phospho-D-Ribosyltransferase | Thioguanine + PRPP ⇌ 6-Thioguanosine monophosphate + PPi + H+ | cytosol | 2.4.2.8 | pac:PPA0259 | -
SN38 glucuronide glucuronosohydrolase | SN-38G + H2O ⇌ SN-38 + beta-D-Glucuronic acid | cytosol | 3.2.1.31 | pcn:TIB1ST10_11880 | -

Genes: pak:HMPREF0675_4783, dau:Daud_2046, pac:PPA1049, pak:HMPREF0675_4778, brx:BH708_06830, paw:PAZ_c07570, pac:PPA1767, pav:TIA2EST22_08680, pac:PPA1367, pac:PPA0259, kse:Ksed_19600, pak:HMPREF0675_4821, pcn:TIB1ST10_11880

Subsystem: Drug metabolism - other enzymes